Nicotinate and nicotinamide metabolism - Brevibacterium sp. BDJS002
KEGG pathway breb00760
Organism: Brevibacterium sp. BDJS002 (Prokaryotes > Bacteria > Actinomycetota > Brevibacterium)
Genes are placed on KEGG's reference pathway by orthology. The organism may not use every step.
Only part of this genome's gene assignments is listed here.
Class: Metabolism > Metabolism of cofactors and vitamins

## NAD biosynthesis, aspartate => quinolinate => NAD (module M00115, complete in this genome)
Step 1: L-Aspartate => Iminoaspartate. L-Aspartate + Oxygen <=> Iminoaspartate + Hydrogen peroxide (R00481, EC 1.4.3.16). Catalysed by L-aspartate oxidase: nadB (PGC08_14900).
Step 2: Iminoaspartate => Quinolinate. Quinolinate + 2 H2O + Orthophosphate <=> Iminoaspartate + Glycerone phosphate (R04292, EC 2.5.1.72). Catalysed by quinolinate synthase: nadA (PGC08_14895).
Step 3: Quinolinate => Nicotinate D-ribonucleotide. Nicotinate D-ribonucleotide + Diphosphate + CO2 <=> Quinolinate + 5-Phospho-alpha-D-ribose 1-diphosphate (R03348, EC 2.4.2.19). Catalysed by nicotinate-nucleotide pyrophosphorylase (carboxylating): nadC (PGC08_14905).
Step 4: Nicotinate D-ribonucleotide <=> Deamino-NAD+. ATP + Nicotinate D-ribonucleotide <=> Diphosphate + Deamino-NAD+ (R03005, EC 2.7.7.18). Catalysed by nicotinate-nucleotide adenylyltransferase: nadD (PGC08_09365).
Step 5: Deamino-NAD+ => NAD+. ATP + Deamino-NAD+ + Ammonia <=> AMP + Diphosphate + NAD+ (R00189, EC 6.3.1.5). Catalysed by NAD+ synthase: nadE (PGC08_11520).

## Further reactions
  Methylitaconate <=> 2,3-Dimethylmaleate (R03070, EC 5.3.3.6). Catalysed by methylitaconate Delta-isomerase: PGC08_04325.
  Nicotinate D-ribonucleotide => Nicotinate D-ribonucleoside. Nicotinate D-ribonucleotide + H2O <=> Nicotinate D-ribonucleoside + Orthophosphate (R03346, EC 3.1.3.5). Catalysed by 5'-nucleotidase: PGC08_14800.
  Deamino-NAD+ => Nicotinate D-ribonucleotide. Deamino-NAD+ + H2O <=> AMP + Nicotinate D-ribonucleotide (R03004, EC 3.6.1.22). Catalysed by NAD+ diphosphatase: nudC (PGC08_08860).
  NAD+ => Nicotinamide D-ribonucleotide. NAD+ + H2O <=> AMP + Nicotinamide D-ribonucleotide (R00103, EC 3.6.1.22). Catalysed by NAD+ diphosphatase: nudC.
  Nicotinamide D-ribonucleotide <=> NAD+. ATP + Nicotinamide D-ribonucleotide <=> Diphosphate + NAD+ (R00137, EC 2.7.7.18). Catalysed by nicotinate-nucleotide adenylyltransferase: nadD.
  Nicotinamide D-ribonucleotide => Nicotinamide-beta-riboside. Nicotinamide D-ribonucleotide + H2O <=> Nicotinamide-beta-riboside + Orthophosphate (R02323, EC 3.1.3.5). Catalysed by 5'-nucleotidase: PGC08_14800.

## Modules complete in this genome
  NAD biosynthesis, aspartate => quinolinate => NAD (M00115)
